A KEGG organism pathway
Organism: Rossellomorea vietnamensis (Prokaryotes > Bacteria > Bacilli > Rossellomorea) (part 2 of 2)
Genes are placed on KEGG's reference pathway by orthology. The organism may not use every step.

## Further reactions
- Malonyl-CoA <=> Dodecanoyl-[acyl-carrier protein]. Malonyl-CoA + Acetyl-CoA <=> Dodecanoyl-[acyl-carrier protein] (R11671). Catalysed by 3-oxoacyl-[acyl-carrier protein] reductase: fabG (FHE72_07875), fabG (FHE72_09645), FHE72_10150, FHE72_11210, FHE72_12185, FHE72_13295, FHE72_21045; enoyl-[acyl-carrier protein] reductase I: fabI (FHE72_08300); [acyl-carrier-protein] S-malonyltransferase: fabD.
- L-Phenylalanine <=> Phenylpyruvate. L-Phenylalanine + H2O + NAD+ <=> Phenylpyruvate + Ammonia + NADH + H+ (R00688, EC 1.4.1.20). Catalysed by phenylalanine dehydrogenase: FHE72_02655.
- L-Aspartate <=> Oxaloacetate. L-Aspartate + 2-Oxoglutarate <=> Oxaloacetate + L-Glutamate (R00355, EC 2.6.1.1). Catalysed by aspartate aminotransferase: FHE72_13805.
- Oxaloacetate <=> Phosphoenolpyruvate. ATP + Oxaloacetate <=> ADP + Phosphoenolpyruvate + CO2 (R00341, EC 4.1.1.49). Catalysed by phosphoenolpyruvate carboxykinase (ATP): pckA (FHE72_18530).
- sn-Glycerol 1-phosphate <=> Heptaprenylglyceryl phosphate. sn-Glycerol 1-phosphate + all-trans-Heptaprenyl diphosphate <=> Heptaprenylglyceryl phosphate + Diphosphate (R12699, EC 2.5.1.-). Catalysed by heptaprenylglyceryl phosphate synthase: FHE72_02130.
- Heptaprenylglycerol <=> Diacetylheptaprenylglycerol. Heptaprenylglycerol + 2 Acetyl-CoA <=> Diacetylheptaprenylglycerol + 2 CoA (R12701, EC 2.3.1.-). Catalysed by heptaprenylglycerol acetyltransferase: FHE72_20620.
- Pyruvate <=> Phosphoenolpyruvate. ATP + Pyruvate <=> ADP + Phosphoenolpyruvate (R00200, EC 2.7.1.40). Catalysed by pyruvate kinase: pyk (FHE72_16540).
- Pyruvate <=> Acetyl-CoA. Pyruvate + CoA + NAD+ <=> Acetyl-CoA + CO2 + NADH + H+ (R00209, EC 1.2.1.104). Catalysed by pyruvate dehydrogenase E1 component subunit alpha: pdhA (FHE72_08995); pyruvate dehydrogenase E1 component subunit beta: FHE72_09000; dihydrolipoyl dehydrogenase: lpdA; pyruvate dehydrogenase E2 component (dihydrolipoyllysine-residue acetyltransferase): FHE72_09005.
- Pyruvate <=> Acetyl-CoA. 2 Reduced ferredoxin + Acetyl-CoA + CO2 + 2 H+ <=> 2 Oxidized ferredoxin + Pyruvate + CoA (R01196, EC 1.2.7.11). Catalysed by 2-oxoglutarate/2-oxoacid ferredoxin oxidoreductase subunit alpha: FHE72_10205; 2-oxoglutarate/2-oxoacid ferredoxin oxidoreductase subunit beta: FHE72_10210.
- Sinapyl alcohol <=> Syringyl lignin (R03919, EC 1.11.1.21). Catalysed by catalase-peroxidase: katG (FHE72_04165).
- L-Tyrosine <=> 3-(4-Hydroxyphenyl)pyruvate. L-Tyrosine + H2O + Oxygen <=> 3-(4-Hydroxyphenyl)pyruvate + Ammonia + Hydrogen peroxide (R00729, EC 1.4.3.2). Catalysed by L-amino-acid oxidase: FHE72_11275.
- L-Tyrosine <=> 3-(4-Hydroxyphenyl)pyruvate. L-Tyrosine + 2-Oxoglutarate <=> 3-(4-Hydroxyphenyl)pyruvate + L-Glutamate (R00734, EC 2.6.1.1, 2.6.1.9). Catalysed by aspartate aminotransferase: FHE72_13805; histidinol-phosphate aminotransferase: FHE72_13945.
- L-Tyrosine <=> 3-(4-Hydroxyphenyl)pyruvate. L-Tyrosine + H2O + NAD+ <=> 3-(4-Hydroxyphenyl)pyruvate + Ammonia + NADH + H+ (R09830, EC 1.4.1.20). Catalysed by phenylalanine dehydrogenase: FHE72_02655.
- Coniferyl alcohol <=> Guaiacyl lignin (R02596, EC 1.11.1.21). Catalysed by catalase-peroxidase: katG.
- 4-Coumaryl alcohol <=> p-Hydroxyphenyl lignin (R04007, EC 1.11.1.21). Catalysed by catalase-peroxidase: katG.
- Dimethylallyl diphosphate <=> tRNA containing 6-isopentenyladenosine. Dimethylallyl diphosphate + tRNA adenine <=> Diphosphate + tRNA containing 6-isopentenyladenosine (R01122, EC 2.5.1.75). Catalysed by tRNA dimethylallyltransferase: miaA (FHE72_10445).
- Dimethylallyl diphosphate <=> 1-Hydroxy-2-methyl-2-butenyl 4-diphosphate. Dimethylallyl diphosphate + 2 Oxidized ferredoxin + H2O <=> 1-Hydroxy-2-methyl-2-butenyl 4-diphosphate + 2 Reduced ferredoxin + 2 H+ (R08210, EC 1.17.7.4). Catalysed by 4-hydroxy-3-methylbut-2-en-1-yl diphosphate reductase: FHE72_15130.
- Menaquinone <=> Menaquinol. Menaquinone + H+ + NADH <=> Menaquinol + NAD+ (R02964, EC 1.6.5.2). Catalysed by NAD(P)H dehydrogenase (quinone): wrbA (FHE72_07150).
- Phylloquinol <=> Phylloquinone. Phylloquinone + NADH + H+ <=> Phylloquinol + NAD+ (R03816, EC 1.6.5.2). Catalysed by NAD(P)H dehydrogenase (quinone): wrbA.
- L-Valine <=> 3-Methyl-2-oxobutanoic acid. L-Valine + H2O + NAD+ <=> 3-Methyl-2-oxobutanoic acid + Ammonia + NADH + H+ (R01434, EC 1.4.1.9). Catalysed by leucine dehydrogenase: FHE72_14610.
- L-Isoleucine <=> (S)-3-Methyl-2-oxopentanoic acid. L-Isoleucine + NAD+ + H2O <=> (S)-3-Methyl-2-oxopentanoic acid + Ammonia + NADH + H+ (R02196, EC 1.4.1.9). Catalysed by leucine dehydrogenase: FHE72_14610.
- 2-Oxoglutarate <=> Succinyl-CoA. 2 Reduced ferredoxin + Succinyl-CoA + CO2 + 2 H+ <=> 2 Oxidized ferredoxin + 2-Oxoglutarate + CoA (R01197, EC 1.2.7.11, 1.2.7.3). Catalysed by 2-oxoglutarate/2-oxoacid ferredoxin oxidoreductase subunit alpha: FHE72_10205; 2-oxoglutarate/2-oxoacid ferredoxin oxidoreductase subunit beta: FHE72_10210.
- 2-Oxoglutarate <=> Succinyl-CoA. 2-Oxoglutarate + CoA + NAD+ <=> Succinyl-CoA + CO2 + NADH + H+ (R08549, EC 1.2.1.105). Catalysed by 2-oxoglutarate dehydrogenase E1 component: FHE72_12855; dihydrolipoyl dehydrogenase: lpdA; 2-oxoglutarate dehydrogenase E2 component (dihydrolipoamide succinyltransferase): odhB (FHE72_12850).
- L-Glutamate <=> 2-Oxoglutarate. 2 L-Glutamate + NADP+ <=> L-Glutamine + 2-Oxoglutarate + NADPH + H+ (R00114, EC 1.4.1.13). Catalysed by glutamate synthase (NADPH) small chain: gltD (FHE72_06345).
- L-Glutamate <=> L-Glutamyl 5-phosphate. ATP + L-Glutamate <=> ADP + L-Glutamyl 5-phosphate (R00239, EC 2.7.2.11). Catalysed by glutamate 5-kinase: proB (FHE72_12595).
- L-Glutamate <=> N-Acetyl-L-glutamate. Acetyl-CoA + L-Glutamate <=> CoA + N-Acetyl-L-glutamate (R00259, EC 2.3.1.1). Catalysed by glutamate N-acetyltransferase / amino-acid N-acetyltransferase: argJ (FHE72_02165).
- Uroporphyrinogen I <=> Coproporphyrinogen I. Uroporphyrinogen I <=> Coproporphyrinogen I + 4 CO2 (R04972, EC 4.1.1.37). Catalysed by uroporphyrinogen decarboxylase: hemE.
- Coproporphyrinogen III <=> Coproporphyrin III. Coproporphyrinogen III + 3 Oxygen <=> Coproporphyrin III + 3 Hydrogen peroxide (R04178, EC 1.3.3.15). Catalysed by protoporphyrinogen/coproporphyrinogen III oxidase: hemY, FHE72_11290.
- Heme <=> Heme O. Heme + H2O + trans,trans-Farnesyl diphosphate <=> Heme O + Diphosphate (R07411, EC 2.5.1.141). Catalysed by heme o synthase: FHE72_09135.
- 3-Phospho-D-glycerate <=> 3-Phospho-D-glyceroyl phosphate. ATP + 3-Phospho-D-glycerate <=> ADP + 3-Phospho-D-glyceroyl phosphate (R01512, EC 2.7.2.3). Catalysed by phosphoglycerate kinase: pgk (FHE72_20340).
- 3-Phospho-D-glycerate <=> 3-Phosphonooxypyruvate. 3-Phospho-D-glycerate + NAD+ <=> 3-Phosphonooxypyruvate + NADH + H+ (R01513, EC 1.1.1.95). Catalysed by D-3-phosphoglycerate dehydrogenase / 2-oxoglutarate reductase: FHE72_20695.
- L-Serine <=> Pyruvate. L-Serine <=> Pyruvate + Ammonia (R00220, EC 4.3.1.17). Catalysed by L-serine dehydratase: sdaAB (FHE72_09615), sdaAA (FHE72_09620).
- L-Serine <=> O-Phospho-L-serine. O-Phospho-L-serine + H2O <=> L-Serine + Orthophosphate (R00582, EC 3.1.3.3). Catalysed by phosphoserine phosphatase: FHE72_12400.
- O-Phospho-L-serine <=> 3-Phosphonooxypyruvate. O-Phospho-L-serine + 2-Oxoglutarate <=> 3-Phosphonooxypyruvate + L-Glutamate (R04173, EC 2.6.1.52). Catalysed by phosphoserine aminotransferase: serC (FHE72_20700).
- L-Cystathionine <=> L-Cysteine. L-Cystathionine + H2O <=> L-Cysteine + Ammonia + 2-Oxobutanoate (R01001, EC 4.4.1.1). Catalysed by cystathionine gamma-lyase / homocysteine desulfhydrase: FHE72_15530.
- L-Cystathionine <=> L-Homocysteine. L-Cystathionine + H2O <=> L-Homocysteine + Ammonia + Pyruvate (R01286, EC 4.4.1.13). Catalysed by cysteine-S-conjugate beta-lyase: FHE72_19455, FHE72_22820.
- L-Homocysteine <=> L-Methionine. 5-Methyltetrahydrofolate + L-Homocysteine <=> Tetrahydrofolate + L-Methionine (R00946, EC 2.1.1.13). Catalysed by 5-methyltetrahydrofolate--homocysteine methyltransferase: metH (FHE72_10695); methionine synthase / methylenetetrahydrofolate reductase (NADH): FHE72_10690.
- 2-Oxo-5-methylthiopentanoic acid <=> Homomethionine. 2-Oxo-5-methylthiopentanoic acid + L-Amino acid <=> Homomethionine + 2-Oxo acid (R08622, EC 2.6.1.-). Catalysed by branched-chain amino acid aminotransferase: ilvE.
- L-Homocysteine <=> L-Methionine. S-Methyl-L-methionine + L-Homocysteine <=> 2 L-Methionine (R11063, EC 2.1.1.10). Catalysed by homocysteine S-methyltransferase: mmuM (FHE72_05815).
- D-Glycerate <=> 2-Phospho-D-glycerate. D-Glycerate + ATP <=> 2-Phospho-D-glycerate + ADP (R08572, EC 2.7.1.165). Catalysed by glycerate 2-kinase: FHE72_22910.
- 2-Phospho-D-glycerate <=> Phosphoenolpyruvate. 2-Phospho-D-glycerate <=> Phosphoenolpyruvate + H2O (R00658, EC 4.2.1.11). Catalysed by enolase 1/2/3: FHE72_20325.
- 2-Phospho-D-glycerate <=> 3-Phospho-D-glycerate (R01518, EC 5.4.2.11, 5.4.2.12). Catalysed by 2,3-bisphosphoglycerate-dependent phosphoglycerate mutase: FHE72_01225, FHE72_05305, FHE72_07080, FHE72_14475, gpmA (FHE72_16780); 2,3-bisphosphoglycerate-independent phosphoglycerate mutase: FHE72_20330.
- Ammonia <=> L-Glutamine. L-Glutamine + H2O <=> L-Glutamate + Ammonia (R00256, EC 3.5.1.2, 6.3.5.5). Catalysed by glutaminase: glsA (FHE72_09110); carbamoyl-phosphate synthase large subunit: FHE72_02185, carB; carbamoyl-phosphate synthase small subunit: FHE72_02180; phosphoribosylformylglycinamidine synthase subunit PurQ / glutaminase: purQ (FHE72_02075).
- L-Proline <=> (S)-1-Pyrroline-5-carboxylate. L-Proline + NAD+ <=> (S)-1-Pyrroline-5-carboxylate + NADH + H+ (R01248, EC 1.5.1.2). Catalysed by pyrroline-5-carboxylate reductase: proC (FHE72_07050), proC (FHE72_12600), proC (FHE72_14455).
- L-Proline <=> (S)-1-Pyrroline-5-carboxylate. L-Proline + NADP+ <=> (S)-1-Pyrroline-5-carboxylate + NADPH + H+ (R01251, EC 1.5.1.2). Catalysed by pyrroline-5-carboxylate reductase: proC.
- L-Proline <=> (S)-1-Pyrroline-5-carboxylate. L-Proline + Quinone <=> (S)-1-Pyrroline-5-carboxylate + Hydroquinone (R01253, EC 1.5.5.2). Catalysed by proline dehydrogenase: FHE72_17650, FHE72_19880.
- ATP + Glycerol <=> ADP + sn-Glycerol 3-phosphate (R00847, EC 2.7.1.30). Catalysed by glycerol kinase: glpK (FHE72_11825).
- Links D-Glyceraldehyde and D-Glycerate. D-Glyceraldehyde + NAD+ + H2O <=> D-Glycerate + NADH + H+ (R01752, EC 1.2.1.3). Catalysed by aldehyde dehydrogenase (NAD+): FHE72_02605, FHE72_12790, FHE72_19385.
- CDP-diacylglycerol <=> Phosphatidylserine. CDP-diacylglycerol + L-Serine <=> CMP + Phosphatidylserine (R01800, EC 2.7.8.8). Catalysed by CDP-diacylglycerol---serine O-phosphatidyltransferase: pssA (FHE72_10825), pssA (FHE72_15460).
- Phosphatidate <=> CDP-diacylglycerol. CTP + Phosphatidate <=> Diphosphate + CDP-diacylglycerol (R01799, EC 2.7.7.41). Catalysed by phosphatidate cytidylyltransferase: FHE72_09975.
- Phosphatidate <=> 1-Acyl-sn-glycerol 3-phosphate. Phosphatidate + CoA <=> 1-Acyl-sn-glycerol 3-phosphate + Acyl-CoA (R02241, EC 2.3.1.51). Catalysed by 1-acyl-sn-glycerol-3-phosphate acyltransferase: FHE72_14065.
- 1,2-Diacyl-sn-glycerol <=> Phosphatidate. ATP + 1,2-Diacyl-sn-glycerol <=> ADP + Phosphatidate (R02240, EC 2.7.1.107). Catalysed by diacylglycerol kinase (ATP): FHE72_02270.
- ADP <=> ATP. ATP + NDP <=> ADP + Nucleoside triphosphate (R00331, EC 2.7.4.6). Catalysed by nucleoside-diphosphate kinase: FHE72_13970.
- L-Ornithine <=> L-Glutamate 5-semialdehyde. L-Ornithine + 2-Oxoglutarate <=> L-Glutamate 5-semialdehyde + L-Glutamate (R00667, EC 2.6.1.13). Catalysed by ornithine--oxo-acid transaminase: FHE72_19395.
- L-Glutamate 5-semialdehyde <=> L-Glutamyl 5-phosphate. L-Glutamate 5-semialdehyde + Orthophosphate + NADP+ <=> L-Glutamyl 5-phosphate + NADPH + H+ (R03313, EC 1.2.1.41). Catalysed by glutamate-5-semialdehyde dehydrogenase: FHE72_12590.
- N-Acetyl-L-glutamate 5-semialdehyde <=> N-Acetyl-L-glutamate 5-phosphate. N-Acetyl-L-glutamate 5-semialdehyde + Orthophosphate + NADP+ <=> N-Acetyl-L-glutamate 5-phosphate + NADPH + H+ (R03443, EC 1.2.1.38). Catalysed by N-acetyl-gamma-glutamyl-phosphate reductase: FHE72_02160.
- S-Adenosylmethioninamine + Putrescine <=> Spermidine. S-Adenosylmethioninamine + Putrescine <=> 5'-Methylthioadenosine + Spermidine (R01920, EC 2.5.1.16). Catalysed by spermidine synthase: speE (FHE72_22605).
- sn-Glycerol 3-phosphate <=> Glycerone phosphate. sn-Glycerol 3-phosphate + NAD+ <=> Glycerone phosphate + NADH + H+ (R00842, EC 1.1.1.94). Catalysed by glycerol-3-phosphate dehydrogenase (NAD(P)+): FHE72_14020.
- sn-Glycerol 3-phosphate <=> Glycerone phosphate. sn-Glycerol 3-phosphate + NADP+ <=> Glycerone phosphate + NADPH + H+ (R00844, EC 1.1.1.94). Catalysed by glycerol-3-phosphate dehydrogenase (NAD(P)+): FHE72_14020.
- sn-Glycerol 3-phosphate <=> Glycerone phosphate. sn-Glycerol 3-phosphate + FAD <=> Glycerone phosphate + FADH2 (R00848, EC 1.1.5.3). Catalysed by glycerol-3-phosphate dehydrogenase: FHE72_11830.
- sn-Glycerol 3-phosphate <=> 1-Acyl-sn-glycerol 3-phosphate. Acyl phosphate + sn-Glycerol 3-phosphate <=> 1-Acyl-sn-glycerol 3-phosphate + Orthophosphate (R12241, EC 2.3.1.275). Catalysed by acyl phosphate:glycerol-3-phosphate acyltransferase: plsY (FHE72_12000).
- D-Ribulose 5-phosphate <=> D-Xylulose 5-phosphate (R01529, EC 5.1.3.1). Catalysed by ribulose-phosphate 3-epimerase: FHE72_09585.
- 2-Polyprenyl-6-methoxy-1,4-benzoquinone <=> 2-Polyprenyl-3-methyl-6-methoxy-1,4-benzoquinone. 2-Polyprenyl-6-methoxy-1,4-benzoquinone + S-Adenosyl-L-methionine <=> 2-Polyprenyl-3-methyl-6-methoxy-1,4-benzoquinone + S-Adenosyl-L-homocysteine (R08774). Catalysed by demethylmenaquinone methyltransferase / 2-methoxy-6-polyprenyl-1,4-benzoquinol methylase: FHE72_13980.
- D-Fructose 6-phosphate <=> D-Fructose 1,6-bisphosphate. ATP + D-Fructose 6-phosphate <=> ADP + D-Fructose 1,6-bisphosphate (R00756, EC 2.7.1.11). Catalysed by 6-phosphofructokinase 1: pfkA (FHE72_16545).
- D-Fructose 1,6-bisphosphate <=> Glycerone phosphate + D-Glyceraldehyde 3-phosphate (R01068, EC 4.1.2.13). Catalysed by fructose-bisphosphate aldolase, class I: FHE72_19575; fructose-bisphosphate aldolase, class II: FHE72_22495.
- D-Glyceraldehyde 3-phosphate <=> Glycerone phosphate (R01015, EC 5.3.1.1). Catalysed by triosephosphate isomerase (TIM): FHE72_20335.
- D-Glyceraldehyde 3-phosphate <=> 3-Phospho-D-glyceroyl phosphate. D-Glyceraldehyde 3-phosphate + Orthophosphate + NAD+ <=> 3-Phospho-D-glyceroyl phosphate + NADH + H+ (R01061, EC 1.2.1.12, 1.2.1.59). Catalysed by glyceraldehyde 3-phosphate dehydrogenase (phosphorylating): gap (FHE72_20345); glyceraldehyde-3-phosphate dehydrogenase (NAD(P)+) (phosphorylating): FHE72_16460.
- D-Glyceraldehyde 3-phosphate <=> 3-Phospho-D-glyceroyl phosphate. D-Glyceraldehyde 3-phosphate + Orthophosphate + NADP+ <=> 3-Phospho-D-glyceroyl phosphate + NADPH + H+ (R01063, EC 1.2.1.59). Catalysed by glyceraldehyde-3-phosphate dehydrogenase (NAD(P)+) (phosphorylating): FHE72_16460.
- D-Glyceraldehyde 3-phosphate + D-Fructose 6-phosphate <=> D-Erythrose 4-phosphate + D-Xylulose 5-phosphate. D-Fructose 6-phosphate + D-Glyceraldehyde 3-phosphate <=> D-Erythrose 4-phosphate + D-Xylulose 5-phosphate (R01067, EC 2.2.1.1). Catalysed by transketolase: tkt (FHE72_10505).
- D-Glyceraldehyde 3-phosphate + Sedoheptulose 7-phosphate <=> D-Xylulose 5-phosphate + D-Ribose 5-phosphate. Sedoheptulose 7-phosphate + D-Glyceraldehyde 3-phosphate <=> D-Ribose 5-phosphate + D-Xylulose 5-phosphate (R01641, EC 2.2.1.1). Catalysed by transketolase: tkt.
- D-Ribose 5-phosphate <=> 5-Phospho-alpha-D-ribose 1-diphosphate. ATP + D-Ribose 5-phosphate <=> AMP + 5-Phospho-alpha-D-ribose 1-diphosphate (R01049, EC 2.7.6.1). Catalysed by ribose-phosphate pyrophosphokinase: FHE72_00335.
- D-Ribose 5-phosphate <=> D-Ribulose 5-phosphate (R01056, EC 5.3.1.6). Catalysed by ribose 5-phosphate isomerase A: rpiA (FHE72_07020); ribose 5-phosphate isomerase B: rpiB (FHE72_22415).
- D-Glyceraldehyde 3-phosphate + Sedoheptulose 7-phosphate <=> D-Erythrose 4-phosphate + D-Fructose 6-phosphate. Sedoheptulose 7-phosphate + D-Glyceraldehyde 3-phosphate <=> D-Erythrose 4-phosphate + D-Fructose 6-phosphate (R08575, EC 2.2.1.2). Catalysed by transaldolase: fsa (FHE72_22490).
- 2-Oxoadipate <=> Glutaryl-CoA. 2-Oxoadipate + CoA + NAD+ <=> Glutaryl-CoA + CO2 + NADH + H+ (R01933, EC 1.2.1.-). Catalysed by dihydrolipoyl dehydrogenase: lpdA; 2-oxoglutarate dehydrogenase E2 component (dihydrolipoamide succinyltransferase): odhB.
- Deacetylcephalosporin C <=> Cephalosporin C. Cephalosporin C + H2O <=> Deacetylcephalosporin C + Acetate (R03062, EC 3.1.1.41). Catalysed by cephalosporin-C deacetylase: FHE72_21545.
- Indole <=> L-Tryptophan. L-Serine + Indole <=> L-Tryptophan + H2O (R00674, EC 4.2.1.20). Catalysed by tryptophan synthase alpha chain: FHE72_13080.
- S-Adenosyl-L-methionine <=> S-Adenosylmethioninamine. S-Adenosyl-L-methionine + H+ <=> S-Adenosylmethioninamine + CO2 (R00178, EC 4.1.1.50). Catalysed by S-adenosylmethionine decarboxylase: speD (FHE72_12375), FHE72_16455.
- 2,3,4,5-Tetrahydrodipicolinate <=> N-Acetyl-L-2-amino-6-oxopimelate. 2,3,4,5-Tetrahydrodipicolinate + Acetyl-CoA + H2O <=> N-Acetyl-L-2-amino-6-oxopimelate + CoA (R04364, EC 2.3.1.89). Catalysed by tetrahydrodipicolinate N-acetyltransferase: dapD (FHE72_08865).
- L-Arginine <=> Urea + L-Ornithine. L-Arginine + H2O <=> L-Ornithine + Urea (R00551, EC 3.5.3.1). Catalysed by arginase: rocF (FHE72_01015).
- L-Arginine <=> Agmatine. L-Arginine <=> Agmatine + CO2 (R00566, EC 4.1.1.19). Catalysed by arginine decarboxylase: FHE72_09035.
- Agmatine <=> Putrescine. Agmatine + H2O <=> Putrescine + Urea (R01157, EC 3.5.3.11). Catalysed by agmatinase: speB (FHE72_22600).
- Prephenate <=> 3-(4-Hydroxyphenyl)pyruvate. Prephenate + NAD+ <=> 3-(4-Hydroxyphenyl)pyruvate + CO2 + NADH + H+ (R01728, EC 1.3.1.12). Catalysed by prephenate dehydrogenase: FHE72_13940.
- Isocitrate <=> Oxalosuccinate. Isocitrate + NADP+ <=> Oxalosuccinate + NADPH + H+ (R01899, EC 1.1.1.42). Catalysed by isocitrate dehydrogenase: FHE72_16515.
- Oxalosuccinate <=> 2-Oxoglutarate. Oxalosuccinate <=> 2-Oxoglutarate + CO2 (R00268, EC 1.1.1.42). Catalysed by isocitrate dehydrogenase: FHE72_16515.
- (S)-Malate <=> Oxaloacetate. (S)-Malate + Quinone <=> Oxaloacetate + Hydroquinone (R00361, EC 1.1.5.4). Catalysed by malate dehydrogenase (quinone): FHE72_03540.
- (S)-Malate <=> Fumarate. (S)-Malate <=> Fumarate + H2O (R01082, EC 4.2.1.2). Catalysed by fumarate hydratase, class I: FHE72_03435; fumarate hydratase, class II: fumC (FHE72_07425).
- D-Glucose 1-phosphate <=> alpha-D-Glucose 6-phosphate (R00959, EC 5.4.2.2). Catalysed by phosphoglucomutase: FHE72_07185.
- alpha-D-Glucose 6-phosphate <=> beta-D-Glucose 6-phosphate (R02739, EC 5.3.1.9). Catalysed by glucose-6-phosphate isomerase: FHE72_19370.
- beta-D-Glucose 6-phosphate <=> D-Glucono-1,5-lactone 6-phosphate. beta-D-Glucose 6-phosphate + NADP+ <=> D-Glucono-1,5-lactone 6-phosphate + NADPH + H+ (R02736, EC 1.1.1.363, 1.1.1.49). Catalysed by glucose-6-phosphate 1-dehydrogenase: FHE72_14485.
- 6-Phospho-D-gluconate <=> D-Ribulose 5-phosphate. 6-Phospho-D-gluconate + NADP+ <=> D-Ribulose 5-phosphate + CO2 + NADPH + H+ (R01528, EC 1.1.1.44). Catalysed by 6-phosphogluconate dehydrogenase: gndA (FHE72_08440).
- 6-Phospho-D-gluconate <=> D-Ribulose 5-phosphate. 6-Phospho-D-gluconate + NAD+ <=> D-Ribulose 5-phosphate + CO2 + NADH + H+ (R10221, EC 1.1.1.343). Catalysed by 6-phosphogluconate dehydrogenase: gndA.
- beta-D-Glucose 6-phosphate <=> D-Glucono-1,5-lactone 6-phosphate. beta-D-Glucose 6-phosphate + NAD+ <=> D-Glucono-1,5-lactone 6-phosphate + NADH + H+ (R10907, EC 1.1.1.363). Catalysed by glucose-6-phosphate 1-dehydrogenase: FHE72_14485.
- alpha-D-Glucose 6-phosphate <=> beta-D-Fructose 6-phosphate (R02740, EC 5.3.1.9). Catalysed by glucose-6-phosphate isomerase: FHE72_19370.
- alpha-D-Glucose 6-phosphate <=> D-Fructose 6-phosphate (R13199, EC 5.3.1.9). Catalysed by glucose-6-phosphate isomerase: FHE72_19370.
- D-Glucose 1-phosphate <=> D-Glucose 6-phosphate (R08639, EC 5.4.2.2). Catalysed by phosphoglucomutase: FHE72_07185.
- D-Glucose 6-phosphate <=> D-Glucose. ATP + D-Glucose <=> ADP + D-Glucose 6-phosphate (R00299, EC 2.7.1.2). Catalysed by glucokinase: FHE72_14920.
- D-Gluconic acid <=> 6-Phospho-D-gluconate. ATP + D-Gluconic acid <=> ADP + 6-Phospho-D-gluconate (R01737, EC 2.7.1.12). Catalysed by gluconokinase: gntK (FHE72_02840).
- D-Glucose 6-phosphate <=> D-Fructose 6-phosphate (R00771, EC 5.3.1.9). Catalysed by glucose-6-phosphate isomerase: FHE72_19370.
- D-Glucose 6-phosphate <=> 1D-myo-Inositol 3-phosphate (R07324, EC 5.5.1.4). Catalysed by myo-inositol-1-phosphate synthase: FHE72_01150.
- 1D-myo-Inositol 3-phosphate <=> myo-Inositol. 1D-myo-Inositol 3-phosphate + H2O <=> myo-Inositol + Orthophosphate (R01187, EC 3.1.3.25). Catalysed by myo-inositol-1(or 4)-monophosphatase: FHE72_09060.
- Starch <=> D-Glucose 1-phosphate. Starch + Orthophosphate <=> Amylose + D-Glucose 1-phosphate (R02111, EC 2.4.1.1). Catalysed by glycogen phosphorylase: glgP (FHE72_18680); pullulanase: pulA (FHE72_18385).
- Starch <=> Maltose + Dextrin. Starch <=> Dextrin + Maltose (R02112, EC 3.2.1.133). Catalysed by cyclomaltodextrinase / maltogenic alpha-amylase / neopullulanase: FHE72_08005.
- Maltodextrin <=> Maltose. Maltodextrin + H2O <=> Maltose (R11262, EC 3.2.1.133). Catalysed by cyclomaltodextrinase / maltogenic alpha-amylase / neopullulanase: FHE72_08005.
- L-Homoserine <=> O-Succinyl-L-homoserine. Succinyl-CoA + L-Homoserine <=> CoA + O-Succinyl-L-homoserine (R01777, EC 2.3.1.46). Catalysed by homoserine O-acetyltransferase/O-succinyltransferase: FHE72_20750.
- Succinate <=> Succinyl-CoA. ATP + Succinate + CoA <=> ADP + Orthophosphate + Succinyl-CoA (R00405, EC 6.2.1.5). Catalysed by succinyl-CoA synthetase alpha subunit: sucD (FHE72_09745); succinyl-CoA synthetase beta subunit: sucC (FHE72_09740).
- Succinate <=> Fumarate. Quinone + Succinate <=> Hydroquinone + Fumarate (R02164, EC 1.3.5.1). Catalysed by succinate dehydrogenase flavoprotein subunit: sdhA (FHE72_16230); succinate dehydrogenase iron-sulfur subunit: sdhB (FHE72_16225); succinate dehydrogenase cytochrome b subunit: FHE72_16235.
- L-Threonine <=> Glycine. L-Threonine <=> Glycine + Acetaldehyde (R00751, EC 4.1.2.48). Catalysed by threonine aldolase: FHE72_12545.
- Penicillin <=> Penicilloic acid. Penicillin + H2O <=> Penicilloic acid (R06363, EC 3.5.2.6). Catalysed by beta-lactamase class A: bla (FHE72_17245).
- Aminofructose 6-phosphate <=> Iminoerythrose 4-phosphate. Aminofructose 6-phosphate + D-Ribose 5-phosphate <=> Iminoerythrose 4-phosphate + Sedoheptulose 7-phosphate (R06590, EC 2.2.1.1). Catalysed by transketolase: tkt.
- 4,4'-Diaponeurosporene <=> 4,4'-Diapolycopene. 4,4'-Diaponeurosporene + FAD <=> 4,4'-Diapolycopene + FADH2 (R09746, EC 1.3.8.2). Catalysed by 4,4'-diapophytoene desaturase: crtI.
- AMP <=> ADP. ATP + AMP <=> 2 ADP (R00127, EC 2.7.4.3). Catalysed by adenylate kinase: FHE72_00845.
- IMP <=> 1-(5'-Phosphoribosyl)-5-formamido-4-imidazolecarboxamide. IMP + H2O <=> 1-(5'-Phosphoribosyl)-5-formamido-4-imidazolecarboxamide (R01127, EC 3.5.4.10). Catalysed by phosphoribosylaminoimidazolecarboxamide formyltransferase / IMP cyclohydrolase: purH (FHE72_02100).
- IMP <=> Xanthosine 5'-phosphate. IMP + NAD+ + H2O <=> Xanthosine 5'-phosphate + NADH + H+ (R01130, EC 1.1.1.205). Catalysed by IMP dehydrogenase: guaB (FHE72_00080).
- Xanthosine 5'-phosphate <=> Xanthine. Xanthosine 5'-phosphate + Diphosphate <=> Xanthine + 5-Phospho-alpha-D-ribose 1-diphosphate (R02142, EC 2.4.2.22, 2.4.2.8). Catalysed by hypoxanthine phosphoribosyltransferase: hpt (FHE72_00435); xanthine phosphoribosyltransferase: FHE72_12115.
- Xanthosine 5'-phosphate <=> Xanthosine. Xanthosine 5'-phosphate + H2O <=> Xanthosine + Orthophosphate (R02719, EC 3.1.3.5). Catalysed by 5'-nucleotidase / UDP-sugar diphosphatase: FHE72_16220.
- Xanthosine <=> Xanthine. Xanthosine + H2O <=> Xanthine + D-Ribose (R02143, EC 3.2.2.1). Catalysed by purine nucleosidase: FHE72_03630, FHE72_13490, FHE72_22770.
- Xanthosine <=> Xanthine. Xanthosine + Orthophosphate <=> Xanthine + alpha-D-Ribose 1-phosphate (R02297, EC 2.4.2.1). Catalysed by purine-nucleoside phosphorylase: FHE72_14325; purine-nucleoside phosphorylase: deoD (FHE72_13365).
- L-Asparagine <=> L-Aspartate. L-Asparagine + H2O <=> L-Aspartate + Ammonia (R00485, EC 3.5.1.1). Catalysed by L-asparaginase: FHE72_14105.
- Sulfate <=> Adenylyl sulfate. ATP + Sulfate <=> Diphosphate + Adenylyl sulfate (R00529, EC 2.7.7.4). Catalysed by sulfate adenylyltransferase: sat (FHE72_10310).
- L-Asparagine <=> L-Aspartate. ATP + L-Aspartate + L-Glutamine + H2O <=> AMP + Diphosphate + L-Asparagine + L-Glutamate (R00578, EC 6.3.5.4). Catalysed by asparagine synthase (glutamine-hydrolysing): asnB (FHE72_05640), asnB (FHE72_07970).
- N-Acetylornithine <=> L-Ornithine. N-Acetylornithine + H2O <=> Acetate + L-Ornithine (R00669, EC 3.5.1.16). Catalysed by acetylornithine deacetylase: FHE72_13425.
- (S)-Lactate <=> Pyruvate. (S)-Lactate + NAD+ <=> Pyruvate + NADH + H+ (R00703, EC 1.1.1.27). Catalysed by L-lactate dehydrogenase: FHE72_07070.
- Ethanol <=> Acetaldehyde. Ethanol + NADP+ <=> Acetaldehyde + NADPH + H+ (R00746, EC 1.1.1.2). Catalysed by alcohol dehydrogenase (NADP+): FHE72_04290.
- Ethanol <=> Acetaldehyde. Ethanol + NAD+ <=> Acetaldehyde + NADH + H+ (R00754, EC 1.1.1.1). Catalysed by S-(hydroxymethyl)glutathione dehydrogenase / alcohol dehydrogenase: FHE72_05085.
- 5-Phosphoribosylamine <=> 5-Phospho-alpha-D-ribose 1-diphosphate. 5-Phosphoribosylamine + Diphosphate + L-Glutamate <=> L-Glutamine + 5-Phospho-alpha-D-ribose 1-diphosphate + H2O (R01072, EC 2.4.2.14). Catalysed by amidophosphoribosyltransferase: FHE72_02085.
- L-Leucine <=> 4-Methyl-2-oxopentanoate. L-Leucine + H2O + NAD+ <=> 4-Methyl-2-oxopentanoate + Ammonia + NADH + H+ (R01088, EC 1.4.1.9). Catalysed by leucine dehydrogenase: FHE72_14610.
- L-Leucine <=> 4-Methyl-2-oxopentanoate. L-Leucine + 2-Oxoglutarate <=> 4-Methyl-2-oxopentanoate + L-Glutamate (R01090, EC 2.6.1.42). Catalysed by branched-chain amino acid aminotransferase: ilvE.
- Butanoyl-CoA <=> Crotonoyl-CoA. Butanoyl-CoA + FAD <=> FADH2 + Crotonoyl-CoA (R01175, EC 1.3.8.1, 1.3.8.7). Catalysed by butyryl-CoA dehydrogenase: FHE72_22550; acyl-CoA dehydrogenase: FHE72_01145, FHE72_08425, FHE72_12190, FHE72_12230.
- alpha-D-Glucose <=> beta-D-Glucose (R01602, EC 5.1.3.3). Catalysed by aldose 1-epimerase: FHE72_21755.
- beta-D-Glucose <=> beta-D-Glucose 6-phosphate. ATP + beta-D-Glucose <=> ADP + beta-D-Glucose 6-phosphate (R01600, EC 2.7.1.2). Catalysed by glucokinase: FHE72_14920.
- Apo-[acyl-carrier protein] <=> Acyl-carrier protein. CoA + Apo-[acyl-carrier protein] <=> Adenosine 3',5'-bisphosphate + Acyl-carrier protein (R01625, EC 2.7.8.7). Catalysed by holo-[acyl-carrier protein] synthase: FHE72_01675.
- alpha-D-Glucose <=> alpha-D-Glucose 6-phosphate. ATP + alpha-D-Glucose <=> ADP + alpha-D-Glucose 6-phosphate (R01786, EC 2.7.1.2). Catalysed by glucokinase: FHE72_14920.
- N-Acetylornithine <=> N-Acetyl-L-glutamate 5-semialdehyde. N-Acetylornithine + 2-Oxoglutarate <=> N-Acetyl-L-glutamate 5-semialdehyde + L-Glutamate (R02283, EC 2.6.1.11). Catalysed by acetylornithine/N-succinyldiaminopimelate aminotransferase: FHE72_02175.
- Prunasin <=> Mandelonitrile. Prunasin + H2O <=> Mandelonitrile + D-Glucose (R02558, EC 3.2.1.21). Catalysed by beta-glucosidase: FHE72_02920.
- N6-Acetyl-LL-2,6-diaminoheptanedioate <=> LL-2,6-Diaminoheptanedioate. N6-Acetyl-LL-2,6-diaminoheptanedioate + H2O <=> Acetate + LL-2,6-Diaminoheptanedioate (R02733, EC 3.5.1.47). Catalysed by N-acetyldiaminopimelate deacetylase: FHE72_08870.
- Prunasin <=> Amygdalin. Prunasin + D-Glucose <=> Amygdalin + H2O (R02985, EC 3.2.1.21). Catalysed by beta-glucosidase: FHE72_02920.
- (S)-3-Hydroxybutanoyl-CoA <=> Crotonoyl-CoA. (S)-3-Hydroxybutanoyl-CoA <=> Crotonoyl-CoA + H2O (R03026, EC 4.2.1.150, 4.2.1.17). Catalysed by enoyl-CoA hydratase: FHE72_02595; short-chain-enoyl-CoA hydratase: FHE72_07735.
- (S)-2-Methylbutanoyl-CoA <=> 2-Methylbut-2-enoyl-CoA. (S)-2-Methylbutanoyl-CoA + Acceptor <=> 2-Methylbut-2-enoyl-CoA + Reduced acceptor (R03172, EC 1.3.8.1, 1.3.8.7). Catalysed by butyryl-CoA dehydrogenase: FHE72_22550; acyl-CoA dehydrogenase: FHE72_01145, FHE72_08425, FHE72_12190, FHE72_12230.
- Links (S)-2-Methylbutanoyl-CoA and CoA. (S)-2-Methylbutanoyl-CoA + Enzyme N6-(dihydrolipoyl)lysine <=> CoA + [Dihydrolipoyllysine-residue (2-methylpropanoyl)transferase] S-(2-methylbutanoyl)dihydrolipoyllysine (R03174, EC 2.3.1.168). Catalysed by 2-oxoisovalerate dehydrogenase E2 component (dihydrolipoyl transacylase): FHE72_02670, FHE72_14585.
- 5-Phosphoribosylamine <=> 5'-Phosphoribosylglycinamide. ATP + 5-Phosphoribosylamine + Glycine <=> ADP + Orthophosphate + 5'-Phosphoribosylglycinamide (R04144, EC 6.3.4.13). Catalysed by phosphoribosylamine---glycine ligase: purD (FHE72_02105).
- 5'-Phosphoribosylglycinamide <=> 5'-Phosphoribosyl-N-formylglycinamide. 10-Formyltetrahydrofolate + 5'-Phosphoribosylglycinamide <=> Tetrahydrofolate + 5'-Phosphoribosyl-N-formylglycinamide (R04325, EC 2.1.2.2). Catalysed by phosphoribosylglycinamide formyltransferase 1: purN (FHE72_02095).
- 5'-Phosphoribosyl-N-formylglycinamide <=> 2-(Formamido)-N1-(5'-phosphoribosyl)acetamidine. ATP + 5'-Phosphoribosyl-N-formylglycinamide + L-Glutamine + H2O <=> ADP + Orthophosphate + 2-(Formamido)-N1-(5'-phosphoribosyl)acetamidine + L-Glutamate (R04463, EC 6.3.5.3). Catalysed by phosphoribosylformylglycinamidine synthase subunit PurS: purS (FHE72_02070); phosphoribosylformylglycinamidine synthase subunit PurQ / glutaminase: purQ.
- 2-(Formamido)-N1-(5'-phosphoribosyl)acetamidine <=> Aminoimidazole ribotide. ATP + 2-(Formamido)-N1-(5'-phosphoribosyl)acetamidine <=> ADP + Orthophosphate + Aminoimidazole ribotide (R04208, EC 6.3.3.1). Catalysed by phosphoribosylformylglycinamidine cyclo-ligase: FHE72_02090.
- Aminoimidazole ribotide <=> 5-Carboxyamino-1-(5-phospho-D-ribosyl)imidazole. ATP + Aminoimidazole ribotide + HCO3- <=> ADP + Orthophosphate + 5-Carboxyamino-1-(5-phospho-D-ribosyl)imidazole (R07404, EC 6.3.4.18). Catalysed by 5-(carboxyamino)imidazole ribonucleotide synthase: purK (FHE72_02055).
- 5-Carboxyamino-1-(5-phospho-D-ribosyl)imidazole <=> 1-(5-Phospho-D-ribosyl)-5-amino-4-imidazolecarboxylate (R07405, EC 5.4.99.18). Catalysed by 5-(carboxyamino)imidazole ribonucleotide mutase: purE (FHE72_02050).
- 1-(5-Phospho-D-ribosyl)-5-amino-4-imidazolecarboxylate <=> 1-(5'-Phosphoribosyl)-5-amino-4-(N-succinocarboxamide)-imidazole. ATP + 1-(5-Phospho-D-ribosyl)-5-amino-4-imidazolecarboxylate + L-Aspartate <=> ADP + Orthophosphate + 1-(5'-Phosphoribosyl)-5-amino-4-(N-succinocarboxamide)-imidazole (R04591, EC 6.3.2.6). Catalysed by phosphoribosylaminoimidazole-succinocarboxamide synthase: FHE72_02065.
- 1-(5'-Phosphoribosyl)-5-amino-4-(N-succinocarboxamide)-imidazole <=> 1-(5'-Phosphoribosyl)-5-amino-4-imidazolecarboxamide. 1-(5'-Phosphoribosyl)-5-amino-4-(N-succinocarboxamide)-imidazole <=> Fumarate + 1-(5'-Phosphoribosyl)-5-amino-4-imidazolecarboxamide (R04559, EC 4.3.2.2). Catalysed by adenylosuccinate lyase: purB (FHE72_02060).
- 1-(5'-Phosphoribosyl)-5-amino-4-imidazolecarboxamide <=> 1-(5'-Phosphoribosyl)-5-formamido-4-imidazolecarboxamide. 10-Formyltetrahydrofolate + 1-(5'-Phosphoribosyl)-5-amino-4-imidazolecarboxamide <=> Tetrahydrofolate + 1-(5'-Phosphoribosyl)-5-formamido-4-imidazolecarboxamide (R04560, EC 2.1.2.3). Catalysed by phosphoribosylaminoimidazolecarboxamide formyltransferase / IMP cyclohydrolase: purH.
- (2S,3S)-3-Hydroxy-2-methylbutanoyl-CoA <=> 2-Methylbut-2-enoyl-CoA. (2S,3S)-3-Hydroxy-2-methylbutanoyl-CoA <=> 2-Methylbut-2-enoyl-CoA + H2O (R04204, EC 4.2.1.17). Catalysed by enoyl-CoA hydratase: FHE72_02595.
- 2-Octaprenyl-6-methoxy-1,4-benzoquinone <=> 2-Octaprenyl-3-methyl-6-methoxy-1,4-benzoquinone. 2-Octaprenyl-6-methoxy-1,4-benzoquinone + S-Adenosyl-L-methionine <=> 2-Octaprenyl-3-methyl-6-methoxy-1,4-benzoquinone + S-Adenosyl-L-homocysteine (R04990). Catalysed by demethylmenaquinone methyltransferase / 2-methoxy-6-polyprenyl-1,4-benzoquinol methylase: FHE72_13980.
- UDP-glucose <=> D-Glucose 1-phosphate. UTP + D-Glucose 1-phosphate <=> Diphosphate + UDP-glucose (R00289, EC 2.7.7.9). Catalysed by UTP--glucose-1-phosphate uridylyltransferase: galU (FHE72_01275), galU (FHE72_21225), galU (FHE72_21890).
- D-Fructose <=> D-Fructose 6-phosphate. ATP + D-Fructose <=> ADP + D-Fructose 6-phosphate (R00760, EC 2.7.1.4). Catalysed by fructokinase: FHE72_18870.
- Sucrose <=> D-Fructose. Sucrose + H2O <=> D-Fructose + D-Glucose (R00801, EC 3.2.1.20). Catalysed by alpha-glucosidase: FHE72_15315.
- (S)-3-Methyl-2-oxopentanoic acid + Enzyme N6-(lipoyl)lysine <=> [Dihydrolipoyllysine-residue (2-methylpropanoyl)transferase] S-(2-methylbutanoyl)dihydrolipoyllysine + CO2 (R04225, EC 1.2.4.4). Catalysed by 2-oxoisovalerate dehydrogenase E1 component subunit alpha: pdhA (FHE72_02660), FHE72_14595; 2-oxoisovalerate dehydrogenase E1 component subunit beta: FHE72_02665, FHE72_14590.
- Enzyme N6-(dihydrolipoyl)lysine + NAD+ <=> Enzyme N6-(lipoyl)lysine + NADH + H+ (R07618, EC 1.8.1.4). Catalysed by dihydrolipoyl dehydrogenase: lpdA.

## Other genes on the map
- FHE72_03110: nitric oxide synthase [K00491; EC 1.14.14.47]
- plsX (FHE72_09635): phosphate acyltransferase PlsX [K03621; EC 2.3.1.274]

This pathway is Biosynthesis of secondary metabolites - Rossellomorea vietnamensis.
KEGG pathway bvq01110

## Modules complete in this genome
- Cysteine biosynthesis, serine => cysteine (M00021)
- Shikimate pathway, phosphoenolpyruvate + erythrose-4P => chorismate (M00022)
- Riboflavin biosynthesis, plants and bacteria, GTP => riboflavin/FMN/FAD (M00125)
- C10-C20 isoprenoid biosynthesis, bacteria (M00364)
- Histidine biosynthesis, PRPP => histidine (M00026)
- Glyoxylate cycle (M00012)
- Menaquinone biosynthesis, chorismate (+ polyprenyl-PP) => menaquinol (M00116)
- Pantothenate biosynthesis, valine/L-aspartate => pantothenate (M00119)
- Threonine biosynthesis, aspartate => homoserine => threonine (M00018)
- C5 isoprenoid biosynthesis, non-mevalonate pathway (M00096)
- Siroheme biosynthesis, glutamyl-tRNA => siroheme (M00846)
